One subsystem of 525381.4 (emmamglass/PATHGENN), a genome-scale metabolic model of Streptococcus pneumoniae TCH8431/19A: 8 reactions and 8 genes.
The model file names no subsystems; reactions are grouped by the subsystem or pathway that their identifiers have in BiGG, VMH, KEGG or MetaCyc, so a group may be only a fragment of its pathway.
The model names genes by KEGG entries, such as sjj:SPJ_2113. These are probably homologs, not this organism's own genes.

1. GALU, EC 2.7.7.9
   UTP + Glucose-1-phosphate <-> PPi + UDP-glucose  (cytosol)
   Genes: sjj:SPJ_2113

2. L-ribulose-5-phosphate 4-epimerase, EC 5.1.3.4
   L-ribulose-5-phosphate <-> D-Xylulose5-phosphate  (cytosol)
   Genes: spd:SPD_1842

3. D-Ribitol-5-phosphate:NADP+ 2-oxidoreductase, EC 1.1.1.137, 1.1.1.405
   Ribitol 5-phosphate + NADP <-> NADPH + H+ + D-Ribulose5-phosphate  (cytosol)
   Genes: spn:SP_1270

4. 3-dehydro-L-gulonate-6-phosphate carboxy-lyase, EC 4.1.1.85
   3-keto-L-gulonate-6-phosphate + H+ -> L-Xylulose 5-phosphate + CO2  (cytosol)
   Genes: spd:SPD_1844

5. Ribulose Phosphate 3 Epimerase, EC 5.-.-.-, 5.1.3.1, 5.1.3.22
   L-ribulose-5-phosphate <-> L-Xylulose 5-phosphate  (cytosol)
   Genes: snt:SPT_2029

6. 2-Dehydro-3-deoxy-D-gluconate:NAD+ 5-oxidoreductase, EC 1.1.1.125, 1.1.1.127
   NAD + 2-keto-3-deoxygluconate <-> 2,5-Diketo-3-deoxy-D-gluconate + NADH + H+  (cytosol)
   Genes: cate:C2869_03890

7. Atp:L-Xylulose 1-Phosphotransferase, EC 2.7.1.5
   L-Lyxulose + ATP <-> L-Xylulose 1-phosphate + ADP + H+  (cytosol)
   Genes: snt:SPT_2180

8. CTP:D-ribitol-5-phosphate cytidylyltransferase, EC 2.7.7.40
   CTP + Ribitol 5-phosphate <-> CDP-ribitol + PPi  (cytosol)
   Genes: sjj:SPJ_1185

Genes: sjj:SPJ_2113, spd:SPD_1842, spn:SP_1270, spd:SPD_1844, snt:SPT_2029, cate:C2869_03890, snt:SPT_2180, sjj:SPJ_1185

Subsystem: Pentose and glucuronate interconversions